AGORA2 Bacillus subtilis BSn5: Nucleotide interconversion
Organism: Bacillus subtilis BSn5
55 reactions and 34 genes.

reaction | equation | compartment | EC | gene rule | PMID
2,3-Cyclic UMP 3-nucleotidohydrolase | 2,3-cyclic UMP(1-) + H2O → 3-UMP(2-) + H+ | cytosol | 3.1.4.16 | BSN5_RS16095 | -
2,3-Cyclic CMP 3-nucleotidohydrolase | 2,3-Cyclic CMP + H2O → 3-cmp + H+ | cytosol | 3.1.4.16 | BSN5_RS16095 | -
2,3-Cyclic AMP 3-nucleotidohydrolase | 2,3-Cyclic AMP + H2O → 3-AMP(2-) + H+ | cytosol | 3.1.4.16 | BSN5_RS16095 | -
2,3-Cyclic GMP 3-nucleotidohydrolase | 2,3-Cyclic GMP + H2O → 3-GMP + H+ | cytosol | 3.1.4.16 | BSN5_RS16095 | -
Adenylate Kinase | AMP + ATP ⇌ 2 ADP | cytosol | 2.7.4.3 | BSN5_RS12420 | -
adenylate kinase (Inorganic triphosphate) | AMP + triphosphate(5-) ⇌ ADP + Diphosphate | cytosol | 2.7.4.3 | BSN5_RS12420 | -
Adenylate Cyclase | ATP → 3,5-cyclic AMP(1-) + Diphosphate | cytosol | 4.6.1.1 | BSN5_RS18075 or BSN5_RS18075 | -
ADPribose Diphosphatase | ADPribose + H2O → AMP + 2 H+ + alpha-D-Ribose 5-phosphate | cytosol | 3.6.1.13 | BSN5_RS02295 | -
3, 5-Bisphosphate Nucleotidase | H2O + adenosine 3,5-bismonophosphate(4-) → AMP + phosphate | cytosol | 3.1.3.7, 3.1.3.97 | - | -
ATPcytidine 5-Phosphotransferase | ATP + Cytidine → ADP + CMP + H+ | cytosol | 2.7.1.213, 2.7.1.48 | BSN5_RS04385 | -
cytidine kinase (GTP) | Cytidine + GTP → CMP + GDP + H+ | cytosol | 2.7.1.213, 2.7.1.48 | BSN5_RS04385 | -
Cytidylate Kinase (CMP) | ATP + CMP ⇌ ADP + CDP | cytosol | 2.7.4.14, 2.7.4.25 | BSN5_RS01910 | -
Nucleoside-Diphosphate Kinase (ATP:CDP) | ATP + CDP ⇌ ADP + CTP | cytosol | 2.7.4.6 | BSN5_RS01820 | -
Ribonucleoside-Diphosphate Reductase (CDP) | CDP + Reduced thioredoxin → dCDP + H2O + Oxidized thioredoxin | cytosol | 1.17.4.1 | BSN5_RS21155 and BSN5_RS21150 and BSN5_RS21145 | -
Cytidylate Kinase (dCMP) | ATP + dCMP ⇌ ADP + dCDP | cytosol | 2.7.4.13, 2.7.4.14, 2.7.4.25 | BSN5_RS01910 | -
Nucleoside-Diphosphate Kinase (ATP:dCDP) | ATP + dCDP ⇌ ADP + dCTP | cytosol | 2.7.4.6 | BSN5_RS01820 | -
Deoxyuridine Kinase (ATP:Deoxyuridine) | ATP + Deoxyuridine → ADP + dUMP + H+ | cytosol | 2.7.1.145, 2.7.1.21 | BSN5_RS09550 | -
Thymidylate Synthase | dUMP + 5,10-Methylenetetrahydrofolate → 7,8-Dihydrofolate + dTMP | cytosol | 2.1.1.45 | BSN5_RS01350 or BSN5_RS00135 | -
DTMP Kinase | ATP + dTMP → ADP + dTDP | cytosol | 2.7.4.12, 2.7.4.13, 2.7.4.9 | BSN5_RS11820 | -
Nucleoside-Diphosphate Kinase (ATP:dTDP) | ATP + dTDP ⇌ ADP + dTTP | cytosol | 2.7.4.6 | BSN5_RS01820 | -
Deoxyuridine Phosphorylase | Deoxyuridine + phosphate ⇌ 2-Deoxy-D-ribose 1-phosphate + uracil | cytosol | 2.4.2.1, 2.4.2.2, 2.4.2.3, 2.4.2.4 | (BSN5_RS01150 or BSN5_RS02230) or BSN5_RS10790 | -
Guanylate Kinase (GMP:ATP) | ATP + GMP ⇌ ADP + GDP | cytosol | 2.7.4.8 | BSN5_RS20285 | -
GMP Reductase | GMP + 2 H+ + NADPH → IMP + NADP+ + Ammonium | cytosol | 1.7.1.7 | BSN5_RS07030 | -
Adenylosuccinate Synthase | L-aspartate + GTP + IMP → N6-(1,2-Dicarboxyethyl)-AMP + GDP + 2 H+ + phosphate | cytosol | 6.3.4.4 | BSN5_RS11295 | -
IMP Dehydrogenase | H2O + IMP + NAD+ → H+ + NADH + Xanthosine 5-phosphate | cytosol | 1.1.1.205 | BSN5_RS11680 | -
5-Nucleotidase (XMP) | H2O + Xanthosine 5-phosphate → phosphate + xanthosine | cytosol | 3.1.3.5 | BSN5_RS16850 or BSN5_RS16095 | -
Purine-Nucleoside Phosphorylase (Xanthosine) | phosphate + xanthosine ⇌ alpha-D-Ribose 1-phosphate + Xanthine | cytosol | 2.4.2.-, 2.4.2.1 | BSN5_RS02230 or BSN5_RS01150 | -
Purine-Nucleoside Phosphorylase (Adenosine) | Adenosine + phosphate ⇌ Adenine + alpha-D-Ribose 1-phosphate | cytosol | 2.4.2.1 | BSN5_RS01150 or BSN5_RS02230 | -
adenine deaminase | Adenine + H2O + H+ → Hypoxanthine + Ammonium | cytosol | 3.5.4.2 | BSN5_RS19675 or BSN5_RS15450 | -
hypoxanthine dehydrogenase | H2O + Hypoxanthine + NAD+ → H+ + NADH + Xanthine | cytosol | 1.17.1.4 | BSN5_RS07210 or BSN5_RS07215 or BSN5_RS07205 | -
Nucleoside-Diphosphate Kinase (ATP:GDP) | ATP + GDP ⇌ ADP + GTP | cytosol | 2.7.4.6 | BSN5_RS01820 | -
Nucleoside-Diphosphate Kinase (ATP:UDP) | ATP + UDP ⇌ ADP + UTP | cytosol | 2.7.4.6 | BSN5_RS01820 | -
CTP Synthase (NH3) | ATP + Ammonium + UTP → ADP + CTP + 2 H+ + phosphate | cytosol | 6.3.4.2 | BSN5_RS09600 | -
UTPcytidine 5-phosphotransferase | Cytidine + UTP → CMP + H+ + UDP | cytosol | 2.7.1.48 | BSN5_RS04385 | -
5-Nucleotidase (AMP) | AMP + H2O → Adenosine + phosphate | cytosol | 3.1.3.5 | BSN5_RS16095 or BSN5_RS16850 | -
5-Nucleotidase (GMP) | GMP + H2O → Guanosine + phosphate | cytosol | 3.1.3.5 | BSN5_RS16850 or BSN5_RS16095 | -
Ribonucleoside-Diphosphate Reductase (ADP) | ADP + Reduced thioredoxin → dADP + H2O + Oxidized thioredoxin | cytosol | 1.17.4.1 | BSN5_RS21155 and BSN5_RS21150 and BSN5_RS21145 | -
guanylate kinase (GMPdATP) | dATP + GMP ⇌ dADP + GDP | cytosol | 2.7.4.8 | BSN5_RS20285 | -
Nucleoside-Diphosphate Kinase (ATP:dADP) | ATP + dADP ⇌ ADP + dATP | cytosol | 2.7.4.6 | BSN5_RS01820 | -
ATP:AMP Phosphotransferase Ec:2.7.4.11 | ATP + dAMP(2-) ⇌ ADP + dADP | cytosol | 2.7.4.11 | BSN5_RS12420 | -
Ribonucleoside-Diphosphate Reductase (GDP) | GDP + Reduced thioredoxin → dGDP + H2O + Oxidized thioredoxin | cytosol | 1.17.4.1 | BSN5_RS21145 and BSN5_RS21155 and BSN5_RS21150 | -
Deoxyguanylate Kinase (dGMP:ATP) | ATP + dGMP ⇌ ADP + dGDP | cytosol | 2.7.4.12, 2.7.4.13, 2.7.4.8 | BSN5_RS20285 | -
Nucleoside-Diphosphate Kinase (ATP:dGDP) | ATP + dGDP ⇌ ADP + dGTP | cytosol | 2.7.4.6 | BSN5_RS01820 | -
Ribonucleoside-Diphosphate Reductase (UDP) | Reduced thioredoxin + UDP → dUDP + H2O + Oxidized thioredoxin | cytosol | 1.17.4.1 | BSN5_RS21145 and BSN5_RS21150 and BSN5_RS21155 | -
Nucleoside-Diphosphate Kinase (ATP:dUDP) | ATP + dUDP ⇌ ADP + dUTP | cytosol | 2.7.4.6 | BSN5_RS01820 | -
Sulfate Adenylyltransferase | ATP + H+ + sulfate → 5-adenylyl sulfate(2-) + Diphosphate | cytosol | 2.7.7.4 | BSN5_RS20240 or BSN5_RS17720 | -
Adenylyl-Sulfate Kinase | 5-adenylyl sulfate(2-) + ATP → ADP + H+ + Phosphoadenosine phosphosulfate | cytosol | 2.7.1.25 | BSN5_RS20245 or BSN5_RS17715 | -
Thymidine Kinase (ATP:Thymidine) | ATP + Thymidine → ADP + dTMP + H+ | cytosol | 2.7.1.145, 2.7.1.21 | BSN5_RS09550 | -
uridylate kinase (UMP) | ATP + UMP → ADP + UDP | cytosol | 2.7.4.22 | - | -
ITPcytidine 5-phosphotransferase | Cytidine + ITP(3-) → CMP + H+ + IDP(3-) | cytosol | 2.7.4.14 | BSN5_RS01910 | -
Nucleoside-Diphosphate Kinase (ATP:IDP) | ATP + IDP(3-) ⇌ ADP + ITP(3-) | cytosol | 2.7.4.6 | BSN5_RS01820 | -
Deoxyadenosine Kinase | ATP + 2-deoxyadenosine → ADP + dAMP(2-) + H+ | cytosol | 2.7.1.145, 2.7.1.74, 2.7.1.76 | (BSN5_RS11715 or BSN5_RS11710) and (BSN5_RS11710 or BSN5_RS11715) | -
5-Nucleotidase (dAMP) | dAMP(2-) + H2O → 2-deoxyadenosine + phosphate | cytosol | 3.1.3.5, 3.1.3.89 | BSN5_RS16095 or BSN5_RS16850 | -
5-Nucleotidase (dGMP) | dGMP + H2O → Deoxyguanosine + phosphate | cytosol | 3.1.3.5, 3.1.3.89 | BSN5_RS16850 or BSN5_RS16095 | -
ATP:Deoxyguanosine 5-Phosphotransferase | ATP + Deoxyguanosine → ADP + dGMP + H+ | cytosol | 2.7.1.113 | (BSN5_RS11715 or BSN5_RS11710) and (BSN5_RS11710 or BSN5_RS11715) | -